Model Exported from COBRA Toolbox (ashi198/GSMM_internship): Phenylalanine metabolism
Organism: an organism or community that the file does not name
18 reactions and 20 genes.

1. L-Arogenate hydro-lyase (AROH), EC 4.2.1.51, 4.2.1.91
   L-Arogenate + H+ -> CO2 + H2O + L-phenylalanine  (cytoplasm)
   Genes: fig|6666666.1014822.peg.2931

2. L-Phenylalanine,tetrahydrobiopterin:oxygen oxidoreductase (PHE4MO)
   O2 + L-phenylalanine + 5,6,7,8-tetrahydrobiopterin -> 6,7-dihydrobiopterin + H2O + L-tyrosine  (cytoplasm)
   Genes: fig|6666666.1014822.peg.3856

3. Phenylalanine Transaminase (PHETA1), EC 2.6.1.1, 2.6.1.5, 2.6.1.57
   2-Oxoglutarate + L-phenylalanine <-> L-glutamate + keto-phenylpyruvate  (cytoplasm)
   Genes: (fig|6666666.1014822.peg.2801 or fig|6666666.1014822.peg.4586) and unknown gene

4. Phenylpyruvate:Oxygen Oxidoreductase (Hydroxylating, Decarboxylating) (PPOR), EC 1.13.11.27
   O2 + keto-phenylpyruvate -> 2-Hydroxyphenylacetate + CO2  (cytoplasm)
   Genes: fig|6666666.1014822.peg.3864 or fig|6666666.1014822.peg.3864

5. L-Phenylalanine, Tetrahydrobiopterin:Oxygen Oxidoreductase (4-Hydroxylating) (PHETHPTOX2)
   O2 + L-phenylalanine + 5,6,7,8-tetrahydrobiopterin -> 4a-hydroxytetrahydrobiopterin + L-tyrosine  (cytoplasm)
   Genes: fig|6666666.1014822.peg.3856

6. L-Phenylalanine Carboxy-Lyase (PHYCBOXL), EC 4.1.1.28, 4.1.1.53
   H+ + L-phenylalanine -> CO2 + 2-phenylethanamine  (cytoplasm)
   Genes: fig|6666666.1014822.peg.86

7. L-Phenylalanine ammonia-lyase (PhAL)
   L-phenylalanine <-> trans-Cinnamate + Ammonium  (cytoplasm)
   Genes: fig|6666666.1014822.peg.2907

8. 3-deoxy-D-arabino-heptulosonate 7-phosphate synthetase (DDPA), EC 2.5.1.54
   D-Erythrose 4-phosphate + H2O + Phosphoenolpyruvate -> 2-Dehydro-3-deoxy-D-arabino-heptonate 7-phosphate + phosphate  (cytoplasm)
   Genes: unknown genes and (fig|6666666.1014822.peg.1380 or fig|6666666.1014822.peg.1481 or fig|6666666.1014822.peg.4939)

9. 3-dehydroquinate synthase (DHQS), EC 4.2.3.4
   2-Dehydro-3-deoxy-D-arabino-heptonate 7-phosphate -> 3-Dehydroquinate + phosphate  (cytoplasm)
   Genes: fig|6666666.1014822.peg.105

10. 3-dehydroquinate dehydratase, irreversible (DHQTi), EC 4.2.1.10
   3-Dehydroquinate -> 3-Dehydroshikimate + H2O  (cytoplasm)
   Genes: fig|6666666.1014822.peg.33

11. shikimate dehydrogenase (SHK3Dr), EC 1.1.1.25, 1.1.1.282
   3-Dehydroshikimate + H+ + NADPH <-> NADP+ + Shikimate  (cytoplasm)
   Genes: fig|6666666.1014822.peg.1698

12. shikimate kinase (SHKK), EC 2.7.1.71
   ATP + Shikimate -> ADP + H+ + Shikimate 5-phosphate  (cytoplasm)
   Genes: fig|6666666.1014822.peg.104

13. 3-phosphoshikimate 1-carboxyvinyltransferase (PSCVT), EC 2.5.1.19
   Phosphoenolpyruvate + Shikimate 5-phosphate <-> 5-O-(1-Carboxyvinyl)-3-phosphoshikimate + phosphate  (cytoplasm)

14. chorismate synthase (CHORS), EC 4.2.3.5
   5-O-(1-Carboxyvinyl)-3-phosphoshikimate -> chorismate + phosphate  (cytoplasm)
   Genes: fig|6666666.1014822.peg.2495

15. L-arogenate:2-oxoglutarate aminotransferase (LARGNAT)
   L-Arogenate + Oxaloacetate <-> L-aspartate + Prephenate  (cytoplasm)
   Genes: fig|6666666.1014822.peg.114

16. prephenate dehydratase (PPNDH), EC 4.2.1.51, 4.2.1.91
   H+ + Prephenate -> CO2 + H2O + keto-phenylpyruvate  (cytoplasm)
   Genes: fig|6666666.1014822.peg.1472 or fig|6666666.1014822.peg.2931

17. 2-oxopent-4-enoate hydratase (OP4ENH), EC 4.2.1.80
   H2O + 2-Oxopent-4-enoate -> 4-Hydroxy-2-oxopentanoate  (cytoplasm)
   Genes: fig|6666666.1014822.peg.4845 or fig|6666666.1014822.peg.4922

18. 4-hydroxy-2-oxopentanoate aldolase (HOPNTAL), EC 4.1.2, 4.1.2.n4, 4.1.3.39
   4-Hydroxy-2-oxopentanoate -> Acetaldehyde + Pyruvate  (cytoplasm)
   Genes: fig|6666666.1014822.peg.5105 or fig|6666666.1014822.peg.5105

Genes: fig|6666666.1014822.peg.2931, fig|6666666.1014822.peg.2495, fig|6666666.1014822.peg.1380, fig|6666666.1014822.peg.1481, fig|6666666.1014822.peg.4939, fig|6666666.1014822.peg.105, fig|6666666.1014822.peg.33, fig|6666666.1014822.peg.5105, fig|6666666.1014822.peg.114, fig|6666666.1014822.peg.4845, fig|6666666.1014822.peg.4922, fig|6666666.1014822.peg.3856, fig|6666666.1014822.peg.2801, fig|6666666.1014822.peg.4586, fig|6666666.1014822.peg.86, fig|6666666.1014822.peg.1472, fig|6666666.1014822.peg.3864, fig|6666666.1014822.peg.2907, fig|6666666.1014822.peg.1698, fig|6666666.1014822.peg.104